One subsystem of AGORA2 Klebsiella pneumoniae UHKPC24, a genome-scale metabolic model of Klebsiella pneumoniae UHKPC24, version 2.01: 18 reactions and 44 genes.
Reactions are grouped by the subsystem they have in other AGORA2 strains.

1. ADP:alpha-D-aldose-1-phosphate adenylyltransferase
   ADP + beta-L-Aldose 1-phosphate <=> ADP-aldose + phosphate  (cytoplasm)
   Genes: WP_002915159.1

2. Amide hydrolase
   Amide + H2O <=> R total + Ammonium  (cytoplasm)
   Genes: HK35_RS14755 or HK35_RS24305 or WP_002883011.1

3. cyclic 2,3-diphosphoglycerate synthase
   2,3-bisphosphonato-D-glycerate(5-) + ATP + H+ <=> ADP + Cyclic 2,3-bisphospho-D-glycerate + phosphate  (cytoplasm)
   Genes: WP_002915113.1 or HK35_RS06640

4. D-Glyceraldehyde 3-phosphate phosphatase
   L-arginine + Glyceraldehyde 3-phosphate <=> H+ + L-N2-(2-Carboxyethyl)arginine + phosphate  (cytoplasm)
   Genes: HK35_RS16990 or WP_002918382.1

5. Carboxylic Acid Dissociation, EC 4.2.1.1
   CO2 + H2O <=> H+ + Bicarbonate  (cytoplasm)
   Genes: WP_004152196.1 or HK35_RS10475 or WP_002907811.1 or HK35_RS25990 or HK35_RS20565 or WP_004152949.1 or WP_002888821.1
   MetaNetX MNXR2856

6. Peptidylproline Cis-Trans-Isomerase, EC 5.2.1.8
   Peptidylproline-(Omega=0) <=> Peptidylproline-(Omega=180)  (cytoplasm)
   Genes: WP_002891856.1 or WP_002920140.1 or WP_032446924.1
   Rhea 16240; KEGG R04273

7. Aminoacyl-tRNA Aminoacylhydrolase, EC 3.1.1.29
   N-Substituted-Aminoacyl-tRNA + H2O => N-Substituted-Amino-Acid + tRNA  (cytoplasm)
   Genes: HK35_RS07740
   Rhea 54451; KEGG R04238

8. Peptide-L-Aspartate, 2-Oxoglutarate:Oxygen Oxidoreductase (3-Hydroxylating), EC 1.14.11.16
   Peptide-L-Aspartate + 2-Oxoglutarate + O2 => Peptide-3-Hydroxy-L-Aspartate + CO2 + Succinate  (cytoplasm)
   Genes: WP_004188912.1
   Rhea 11511; KEGG R04073

9. GTP:5-Hydroxy-L-Lysine O-Phosphotransferase, EC 2.7.1.81
   GTP + erythro-5-hydroxy-L-lysinium(1+) <=> 5-phosphonooxy-L-lysine + GDP  (cytoplasm)
   Genes: WP_002913833.1
   Rhea 19052; KEGG R03378

10. 2-Oxo-acid carboxy-lyase
   2-Oxocarboxylate + H+ <=> Aldehyde + CO2  (cytoplasm)
   Genes: HK35_RS15290

11. primary_alcohol:NAD+ oxidoreductase
   Primary alcohol + NAD+ <=> Aldehyde + H+ + NADH  (cytoplasm)
   Genes: HK35_RS25980 or WP_002904422.1 or HK35_RS04320 or HK35_RS08320 or WP_004151427.1 or HK35_RS0127080 or WP_004151164.1 or WP_002901258.1 or HK35_RS07990 or WP_002901714.1 or WP_002886990.1 or HK35_RS10115 or WP_004151585.1 or HK35_RS23010

12. alcohol:NAD+ oxidoreductase
   2-Hydroxymethylnaphthalene + NAD+ <=> 2-Naphthaldehyde + H+ + NADH  (cytoplasm)
   Genes: WP_002904422.1 or HK35_RS25980 or HK35_RS04320 or HK35_RS08320 or WP_004151427.1 or HK35_RS0127080 or WP_004151164.1 or WP_002901258.1 or HK35_RS07990 or WP_002901714.1 or HK35_RS10115 or WP_002886990.1 or HK35_RS23010 or WP_004151585.1

13. alcohol:NAD+ oxidoreductase
   1-Hydroxymethylnaphthalene + NAD+ <=> 1-Naphthaldehyde + H+ + NADH  (cytoplasm)
   Genes: HK35_RS04320 or HK35_RS25980 or WP_002904422.1 or WP_004151164.1 or HK35_RS08320 or WP_004151427.1 or HK35_RS0127080 or HK35_RS07990 or WP_002901258.1 or HK35_RS23010 or WP_004151585.1 or WP_002901714.1 or HK35_RS10115 or WP_002886990.1

14. Orthophosphoric-monoester phosphohydrolase (alkaline optimum)
   H2O + Phosphate monoester <=> H+ + alcohol + phosphate  (cytoplasm)
   Genes: WP_002895889.1 or WP_004151530.1

15. NAD+:peptide-diphthamide N-(ADP-D-ribosyl)transferase
   NAD+ + Peptide diphthamide <=> H+ + Nicotinamide + Peptide N-(ADP-D-ribosyl)diphthamide  (cytoplasm)
   Genes: HK35_RS12450 or WP_002887787.1

16. [Acetyl-CoA carboxylase] phosphate phosphohydrolase
   [Acetyl-CoA carboxylase] phosphate + H2O <=> [Acetyl-CoA carboxylase] + H+ + phosphate  (cytoplasm)
   Genes: WP_004199302.1

17. Peroxidase (Multiple Substrates), EC 1.11.1.21, 1.11.1.6, 1.11.1.7
   Hydrogen peroxide + methanol => formaldehyde + 2 H2O  (cytoplasm)
   Genes: HK35_RS24795 or HK35_RS21185 or WP_002898921.1 or HK35_RS21185
   Rhea 30694; KEGG R00602; MetaNetX MNXR103159

18. Secondary_alcohol:NAD+ oxidoreductase
   Secondary alcohol + NAD+ <=> H+ + Ketone + NADH  (cytoplasm)
   Genes: HK35_RS04320 or HK35_RS25980 or WP_002904422.1 or WP_004151164.1 or WP_004151427.1 or HK35_RS08320 or HK35_RS0127080 or HK35_RS07990 or WP_002901258.1 or WP_004151585.1 or HK35_RS23010 or WP_002886990.1 or WP_002901714.1 or HK35_RS10115

Subsystem: Miscellaneous